EMBL GEMs Streptococcus sobrinus DSM 20742 ATCC 33478: Citric Acid Cycle
Organism: Streptococcus sobrinus DSM 20742 ATCC 33478
5 reactions and 3 genes.
The model file names no subsystems; reactions are grouped by the subsystem or pathway that their identifiers have in BiGG, VMH, KEGG or MetaCyc, so a group may be only a fragment of its pathway.

1. FRD, EC 1.3.5.1
   FADH2 + Fumarate => FAD + Succinate  (cytosol)

2. Aconitase (ACONT), EC 4.2.1.3
   Citrate <=> Isocitrate  (cytosol)
   Genes: acnA [WP_028798532_1]

3. Isocitrate dehydrogenase (NADP) (ICDHyr), EC 1.1.1.42
   Isocitrate + NADP+ <=> 2-Oxoglutarate + CO2 + NADPH  (cytosol)
   Genes: icd [WP_002960401_1]

4. Citrate lyase (CITL), EC 4.1.3.6
   Citrate => Acetate + Oxaloacetate  (cytosol)

5. Citrate synthase (CS), EC 2.3.3.3
   Acetyl-CoA + H2O + Oxaloacetate => Citrate + CoA + H+  (cytosol)
   Genes: DK181_RS02575 [WP_002960404_1]